Biosynthesis of nucleotide sugars - Psychroserpens ponticola
KEGG pathway ppon01250
Organism: Psychroserpens ponticola (Prokaryotes > Bacteria > Bacteroidota > Psychroserpens)
The steps and any description are KEGG's general ones. This genome's genes are matched to them by orthology.
Class: Pathway map

CMP-KDO biosynthesis, ribulose-5P => CMP-KDO (module M00063, complete in this genome):
Step 1: D-Ribulose 5-phosphate => D-Arabinose 5-phosphate. D-Arabinose 5-phosphate <=> D-Ribulose 5-phosphate (R01530, EC 5.3.1.13). Catalysed by arabinose-5-phosphate isomerase: MUN68_003455.
Step 2: D-Arabinose 5-phosphate => 3-Deoxy-D-manno-octulosonate 8-phosphate. 3-Deoxy-D-manno-octulosonate 8-phosphate + Orthophosphate <=> Phosphoenolpyruvate + D-Arabinose 5-phosphate + H2O (R03254, EC 2.5.1.55). Catalysed by 2-dehydro-3-deoxyphosphooctonate aldolase (KDO 8-P synthase): kdsA (MUN68_012315).
Step 3: 3-Deoxy-D-manno-octulosonate 8-phosphate => 3-Deoxy-D-manno-octulosonate. 3-Deoxy-D-manno-octulosonate 8-phosphate + H2O <=> 3-Deoxy-D-manno-octulosonate + Orthophosphate (R03350, EC 3.1.3.45). Catalysed by 3-deoxy-D-manno-octulosonate 8-phosphate phosphatase (KDO 8-P phosphatase): MUN68_004905.
Step 4: 3-Deoxy-D-manno-octulosonate => CMP-3-deoxy-D-manno-octulosonate. CTP + 3-Deoxy-D-manno-octulosonate <=> Diphosphate + CMP-3-deoxy-D-manno-octulosonate (R03351, EC 2.7.7.38). Catalysed by 3-deoxy-manno-octulosonate cytidylyltransferase (CMP-KDO synthetase): kdsB (MUN68_006185).

dTDP-L-Rha biosynthesis, Glc-1P => dTDP-L-Rha (module M00793, complete in this genome):
Step 1: D-Glucose 1-phosphate => dTDP-glucose. dTTP + D-Glucose 1-phosphate <=> Diphosphate + dTDP-glucose (R02328, EC 2.7.7.24). Catalysed by glucose-1-phosphate thymidylyltransferase: rfbA (MUN68_013845), MUN68_016300.
Step 2: dTDP-glucose => dTDP-4-oxo-6-deoxy-D-glucose. dTDP-glucose <=> dTDP-4-oxo-6-deoxy-D-glucose + H2O (R06513, EC 4.2.1.46). Catalysed by dTDP-glucose 4,6-dehydratase: rfbB (MUN68_013850), MUN68_016430.
Step 3: dTDP-4-oxo-6-deoxy-D-glucose <=> dTDP-4-dehydro-beta-L-rhamnose (R06514, EC 5.1.3.13). Catalysed by dTDP-4-dehydrorhamnose 3,5-epimerase: rfbC (MUN68_016530).
Step 4: dTDP-4-dehydro-beta-L-rhamnose => dTDP-L-rhamnose. dTDP-L-rhamnose + NADP+ <=> dTDP-4-dehydro-beta-L-rhamnose + NADPH + H+ (R02777, EC 1.1.1.133). Catalysed by dTDP-4-dehydrorhamnose reductase: rfbD (MUN68_016525).

UDP-GalNAcA biosynthesis, UDP-GlcNAc => UDP-GalNAcA (module M01036, complete in this genome):
Step 1: UDP-N-acetyl-alpha-D-glucosamine => UDP-N-acetyl-2-amino-2-deoxy-D-glucuronate. UDP-N-acetyl-alpha-D-glucosamine + 2 NAD+ + H2O <=> UDP-N-acetyl-2-amino-2-deoxy-D-glucuronate + 2 NADH + 2 H+ (R00421, EC 1.1.1.136). Catalysed by UDP-N-acetyl-D-glucosamine/UDP-N-acetyl-D-galactosamine dehydrogenase: MUN68_003225.
Step 2: UDP-N-acetyl-2-amino-2-deoxy-D-glucuronate <=> UDP-N-acetyl-D-galactosaminuronic acid (R08706, EC 5.1.3.45). Catalysed by UDP-N-acetylglucosamine/UDP-N-acetyl-alpha-D-glucosaminouronate 4-epimerase: MUN68_003230.
Step 3: From the substrate of step 1: UDP-N-acetyl-alpha-D-glucosamine <=> UDP-N-acetyl-D-galactosamine (R00418, EC 5.1.3.7). Catalysed by UDP-N-acetylglucosamine/UDP-N-acetyl-alpha-D-glucosaminouronate 4-epimerase: MUN68_003230.
Step 4: UDP-N-acetyl-D-galactosamine => UDP-N-acetyl-D-galactosaminuronic acid. UDP-N-acetyl-D-galactosamine + 2 NAD+ + H2O <=> UDP-N-acetyl-D-galactosaminuronic acid + 2 NADH + 2 H+ (R06894, EC 1.1.1.-). Catalysed by UDP-N-acetyl-D-glucosamine/UDP-N-acetyl-D-galactosamine dehydrogenase: MUN68_003225.

GDP-Man biosynthesis, Fru-6P => GDP-Man (module M01000, complete in this genome):
Step 1: D-Fructose 6-phosphate <=> D-Mannose 6-phosphate. D-Mannose 6-phosphate <=> D-Fructose 6-phosphate (R00772, EC 5.3.1.8). Catalysed by mannose-6-phosphate isomerase: MUN68_011940.
Step 2: D-Mannose 6-phosphate <=> D-Mannose 1-phosphate (R01818, EC 5.4.2.8). Catalysed by phosphomannomutase: glmM (MUN68_008130).
Step 3: D-Mannose 1-phosphate => GDP-mannose. GTP + D-Mannose 1-phosphate <=> Diphosphate + GDP-mannose (R00885, EC 2.7.7.13). Catalysed by mannose-1-phosphate guanylyltransferase: MUN68_013110.

UDP-MurNAc biosynthesis, Fru-6P => UDP-MurNAc (module M00995, partly present):
Step 1: D-Fructose 6-phosphate => D-Glucosamine 6-phosphate. L-Glutamine + D-Fructose 6-phosphate <=> L-Glutamate + D-Glucosamine 6-phosphate (R00768, EC 2.6.1.16). Catalysed by glutamine---fructose-6-phosphate transaminase (isomerizing): glmS (MUN68_015595).
Step 2: D-Glucosamine 6-phosphate => alpha-D-Glucosamine 1-phosphate. Reaction R02060. No gene is listed for this step.
Step 3: alpha-D-Glucosamine 1-phosphate => N-Acetyl-alpha-D-glucosamine 1-phosphate. Reaction R05332. No gene is listed for this step.
Step 4: N-Acetyl-alpha-D-glucosamine 1-phosphate => UDP-N-acetyl-alpha-D-glucosamine. Reaction R00416. No gene is listed for this step.
Step 5: UDP-N-acetyl-alpha-D-glucosamine => UDP-N-acetyl-3-(1-carboxyvinyl)-D-glucosamine. Phosphoenolpyruvate + UDP-N-acetyl-alpha-D-glucosamine <=> UDP-N-acetyl-3-(1-carboxyvinyl)-D-glucosamine + Orthophosphate (R00660, EC 2.5.1.7). Catalysed by UDP-N-acetylglucosamine 1-carboxyvinyltransferase: murA (MUN68_010775).
Step 6: UDP-N-acetyl-3-(1-carboxyvinyl)-D-glucosamine => UDP-N-acetylmuramate. UDP-N-acetylmuramate + NAD+ <=> UDP-N-acetyl-3-(1-carboxyvinyl)-D-glucosamine + NADH + H+ (R03191, EC 1.3.1.98). Catalysed by UDP-N-acetylmuramate dehydrogenase: murB (MUN68_001830). Alternatively: UDP-N-acetylmuramate + NADP+ <=> UDP-N-acetyl-3-(1-carboxyvinyl)-D-glucosamine + NADPH + H+ (R03192, EC 1.3.1.98). Catalysed by UDP-N-acetylmuramate dehydrogenase: murB.

Further reactions:
UDP-2-acetamido-2-deoxy-alpha-D-ribo-hex-3-uluronate => UDP-2-acetamido-3-amino-2,3-dideoxy-alpha-D-glucuronate. UDP-2-acetamido-2-deoxy-alpha-D-ribo-hex-3-uluronate + L-Glutamate <=> UDP-2-acetamido-3-amino-2,3-dideoxy-alpha-D-glucuronate + 2-Oxoglutarate (R10141, EC 2.6.1.98). Catalysed by UDP-2-acetamido-2-deoxy-ribo-hexuluronate aminotransferase: MUN68_001090.
1,6-Anhydro-N-acetyl-beta-muramate => N-Acetylmuramic acid 6-phosphate. ATP + 1,6-Anhydro-N-acetyl-beta-muramate + H2O <=> ADP + N-Acetylmuramic acid 6-phosphate (R12755, EC 2.7.1.170). Catalysed by anhydro-N-acetylmuramic acid kinase: MUN68_013220.
dTDP-4-oxo-6-deoxy-D-glucose => dTDP-4-amino-4,6-dideoxy-D-galactose. dTDP-4-amino-4,6-dideoxy-D-galactose + 2-Oxoglutarate <=> dTDP-4-oxo-6-deoxy-D-glucose + L-Glutamate (R04438, EC 2.6.1.59). Catalysed by dTDP-4-amino-4,6-dideoxygalactose transaminase: rffA (MUN68_003270).
alpha-D-Glucose 6-phosphate => D-Glucose 1-phosphate. D-Glucose 1-phosphate <=> alpha-D-Glucose 6-phosphate (R00959, EC 5.4.2.2). Catalysed by phosphoglucomutase: MUN68_011240.
UDP-glucose => UDP-glucuronate. UDP-glucose + H2O + 2 NAD+ <=> UDP-glucuronate + 2 NADH + 2 H+ (R00286, EC 1.1.1.22). Catalysed by UDPglucose 6-dehydrogenase: MUN68_016435.
UDP-N-acetyl-alpha-D-glucosamine <=> UDP-N-acetyl-D-mannosamine (R00420, EC 5.1.3.14). Catalysed by UDP-N-acetylglucosamine 2-epimerase (non-hydrolysing): wecB (MUN68_013750).
UDP-glucose <=> UDP-alpha-D-galactose (R00291, EC 5.1.3.2). Catalysed by UDP-glucose 4-epimerase: galE (MUN68_001095).
D-Glucose 1-phosphate => ADP-glucose. ATP + D-Glucose 1-phosphate <=> Diphosphate + ADP-glucose (R00948, EC 2.7.7.27). Catalysed by glucose-1-phosphate adenylyltransferase: MUN68_005970.
GDP-mannose => GDP-D-mannuronate. GDP-mannose + H2O + 2 NAD+ <=> GDP-D-mannuronate + 2 NADH + 2 H+ (R00880, EC 1.1.1.132). Catalysed by GDP-mannose 6-dehydrogenase: MUN68_016515.
alpha-D-Glucose 6-phosphate <=> D-Fructose 6-phosphate (R13199, EC 5.3.1.9). Catalysed by glucose-6-phosphate isomerase: pgi (MUN68_015465).

Modules complete in this genome:
CMP-KDO biosynthesis, ribulose-5P => CMP-KDO (M00063)
dTDP-L-Rha biosynthesis, Glc-1P => dTDP-L-Rha (M00793)
UDP-GalNAcA biosynthesis, UDP-GlcNAc => UDP-GalNAcA (M01036)
GDP-Man biosynthesis, Fru-6P => GDP-Man (M01000)
